Benzoate degradation in Escherichia coli MS 182 1
Subsystem of AGORA2 Escherichia coli MS 182 1, a genome-scale metabolic model of Escherichia coli MS 182 1, version 2.01. It holds 3 reactions and 2 genes.

1. 3-oxoadipyl-CoA thiolase (3OXCOAT), EC 2.3.1.174
   CoA + 3-Oxoadipyl-CoA => Acetyl-CoA + Succinyl-CoA  (cytosol)

2. 1,2-dihydrodihydroxybenzoate dehydrogenase (BZDIOLDH), EC 1.3.1.25
   cis-1,2-dihydroxycyclohexa-3,5-diene-1-carboxylate + NAD+ => Catechol + CO2 + H+ + NADH  (cytosol)
   Genes: WP_000347634.1
   MetaNetX MNXR989

3. benzoylformate carboxy-lyase (BZLFCL)
   Benzoylformate + H+ <=> Benzaldehyde + CO2  (cytosol)
   Genes: HMPREF9548_RS10430